Vitamin B6 metabolism in Staphylococcus sp. SM9054
Subsystem of 2807624.3 (emmamglass/PATHGENN), a genome-scale metabolic model of Staphylococcus sp. SM9054. It holds 7 reactions and 8 genes.
The model file names no subsystems; reactions are grouped by the subsystem or pathway that their identifiers have in BiGG, VMH, KEGG or MetaCyc, so a group may be only a fragment of its pathway.
Identifiers like pcay:FRD00_18030 are KEGG genes, often of other species, which seem to stand in for this genome's matching genes.

reaction | equation | compartment | EC | gene rule | PMID
rxn38275_c: PYRIDOXINE-4-DEHYDROGENASE-RXN | Pyridoxol + NADP <-> Pyridoxal + NADPH + H+ | cytosol | 1.1.1.65 | pcay:FRD00_18030 or eda:GWR55_17120 or lcy:LC20004_06985 | -
rxn38691_c: Rxnbwi-11.D | ATP + Pyridoxal <-> Pyridoxal phosphate + ADP + H+ | cytosol | 2.7.1.35 | sau:SA0537 or rsk:RSKD131_0231 | -
rxn38692_c: 2.7.1.35 (Plastidal) | ATP + Pyridoxol <-> Pyridoxine phosphate + ADP + H+ | cytosol | 2.7.1.-, 2.7.1.35 | sau:SA0537 or rsk:RSKD131_0231 | -
rxn38694_c: 2.7.1.35 (Plastidal) | PM + ATP <-> Pyridoxamine phosphate + ADP + H+ | cytosol | 2.7.1.35 | sau:SA0537 or rsk:RSKD131_0231 | -
rxn03446_c: O-Phospho-4-hydroxy-L-threonine phospho-lyase (adding water) | 4-(Phosphonooxy)-threonine + H2O -> 4-Hydroxy-L-threonine + Phosphate | cytosol | 4.2.3.1 | cfm:BJL90_20215 or sam:MW1216 | -
rxn03951_c: NAD-dependent threonine 4-phosphate dehydrogenase | NAD + 4-(Phosphonooxy)-threonine <-> 2-Amino-3-oxo-4-phosphonooxybutyrate + NADH + H+ | cytosol | 1.1.1.262 | rhj:HZY79_12550 | -
rxn05116_c: rxn05116 | H+ + 2-Amino-3-oxo-4-phosphonooxybutyrate -> 3-Amino-2-oxopropyl phosphate + CO2 | cytosol | - | rhj:HZY79_12550 | -